Peptidoglycan biosynthesis in Mobiluncus holmesii ATCC 35242
Subsystem of 887899.3 (emmamglass/ProbioticsAndWomensHealth), a genome-scale metabolic model of Mobiluncus holmesii ATCC 35242. It holds 6 reactions and 10 genes.
The model file names no subsystems; reactions are grouped by the subsystem or pathway that their identifiers have in BiGG, VMH, KEGG or MetaCyc, so a group may be only a fragment of its pathway.
Gene identifiers with a prefix, such as mcu:HMPREF0573_11578, appear to be sequence matches in KEGG and can belong to other species.

reaction | equation | compartment | EC | gene rule | PMID
rxn03140_c: Udp-N-Acetylmuramoyl-L-Alanyl-D-Glutamyl-L-Lysine:Alanyl-D-Alanine Ligase (Adp-Forming) | UDP-N-acetylmuramoyl-L-alanyl-D-glutamyl-L-lysine + ATP + Ala-Ala <=> UDP-N-acetylmuramoyl-L-alanyl-D-glutamyl-L-lysyl-D-alanyl-D-alanine + ADP + Phosphate + H+ | cytosol | 6.3.2.10 | mcu:HMPREF0573_11578 or dsf:UWK_01734 or hmo:HM1_1592 or kim:G3T16_04170 | -
rxn03901_c: Undecaprenyl-diphosphate phosphohydrolase | Bactoprenyl diphosphate + H2O => Phosphate + 2 H+ + Undecaprenylphosphate | cytosol | 3.6.1.27 | asla:NCTC11923_00746 or mcu:HMPREF0573_10475 or psed:DM292_00360 | -
rxn03903_c: Udpmurac(Oyl-L-Ala-D-Gamma-Glu-L-Lys-D-Ala-D-Ala):Undecaprenyl-Phosphate Phospho-N-Acetylmuramoyl-Pentapeptide-Transferase | UDPMurAc(oyl-L-Ala-D-gamma-Glu-L-Lys-D-Ala-D-Ala) + Undecaprenylphosphate <=> MurAc(oyl-L-Ala-D-gamma-Glu-L-Lys-D-Ala-D-Ala)-diphospho- undecaprenol + UMP | cytosol | 2.7.8.13 | mcu:HMPREF0573_11579 | -
rxn03904_c: Udp-N-Acetylmuramoyl-L-Alanyl-Gamma-D-Glutamyl-Meso-2,6-Diaminopimeloyl-D-Alanyl-D-Alanine:Undecaprenyl-Phosphate Phospho-N-Acetylmuramoyl-Pentapeptide-Transferase | UDP-N-acetylmuramoyl-L-alanyl-D-glutamyl-6-carboxy-L-lysyl-D-alanyl- D-alanine + Undecaprenylphosphate <=> UMP + Undecaprenyl-diphospho-N-acetylmuramoyl-L-alanyl-D-glutamyl-meso-2-6-diaminopimeloyl-D-alanyl-D-alanine | cytosol | 2.7.8.13 | mcu:HMPREF0573_11579 | -
rxn03408_c: Udp-N-Acetyl-D-Glucosamine:Undecaprenyl-Diphospho-N-Acetylmuramoyl-L-Alanyl-Gamma-D-Glutamyl-Meso-2,6-Diaminopimeloyl-D-Alanyl-D-Alanine 4-Beta-N-Acetylglucosaminlytransferase | Undecaprenyl-diphospho-N-acetylmuramoyl-L-alanyl-D-glutamyl-meso-2-6-diaminopimeloyl-D-alanyl-D-alanine + UDP-N-acetylglucosamine <=> Undecaprenyl-diphospho-N-acetylmuramoyl--N-acetylglucosamine-L-ala-D-glu-meso-2-6-diaminopimeloyl-D-ala-D-ala + UDP | cytosol | 2.4.1.227 | mcu:HMPREF0573_11582 or lxy:O159_16300 | -
rxn03933_c: Udp-N-Acetyl-D-Glucosamine:N-Acetyl-Alpha-D-Muramyl(Oyl-L-Ala-Gamma-D-Glu-L-Lys-D-Ala-D-Ala)-Diphosphoundecaprenol 4-Beta-N-Acetylglucosaminlytransferase | MurAc(oyl-L-Ala-D-gamma-Glu-L-Lys-D-Ala-D-Ala)-diphospho- undecaprenol + UDP-N-acetylglucosamine <=> Undecaprenyl-diphospho-N-acetylmuramoyl-(N-acetylglucosamine)-L-alanyl-gamma-D-glutamyl-L-lysyl-D-alanyl-D-alanine + UDP | cytosol | 2.4.1.227 | mcu:HMPREF0573_11582 or lxy:O159_16300 | -